Aminoacyl-tRNA biosynthesis in Staphylococcus aureus subsp. aureus N315
Subsystem of Staphylococcus_aureus_subsp._aureus_N315_SEED_model (yw595/SEED), a genome-scale metabolic model of Staphylococcus aureus subsp. aureus N315. It holds 8 reactions and 9 genes.
The model file names no subsystems; reactions are grouped by the subsystem or pathway that their identifiers have in BiGG, VMH, KEGG or MetaCyc, so a group may be only a fragment of its pathway.

- ATP + L-Alanine + H+ + tRNA(Ala) -> PPi + AMP + L-Alanyl-tRNA in the cytosol. L-Alanine:tRNA(Ala) ligase (AMP-forming) (EC 6.1.1.7), encoded by peg.1493.
- ATP + L-Arginine + H+ + tRNA(Arg) -> PPi + AMP + L-Arginyl-tRNA in the cytosol. L-Arginine:tRNA(Arg) ligase (AMP-forming) (EC 6.1.1.19), encoded by peg.579.
- ATP + H+ + L-Asparagine + tRNA(Asn) -> PPi + AMP + Asn-tRNA(Asn) in the cytosol. L-Asparagine:tRNA(Asn) ligase (AMP-forming) (EC 6.1.1.22), encoded by peg.1330.
- ATP + L-Aspartate + H+ + tRNA(Asp) -> PPi + AMP + L-Aspartyl-tRNA(Asp) in the cytosol. L-Aspartate:tRNA(Asp) ligase (AMP-forming) (EC 6.1.1.12), encoded by peg.1505.
- ATP + H+ + L-Cysteine + tRNA(Cys) -> PPi + AMP + L-Cysteinyl-tRNA(Cys) in the cytosol. L-Cysteine:tRNA(Cys) ligase (AMP-forming) (EC 6.1.1.16), encoded by peg.501.
- ATP + Glycine + H+ + tRNA(Gly) -> PPi + AMP + Glycyl-tRNA(Gly) in the cytosol. Glycine:tRNA(Gly) ligase (AMP-forming) (EC 6.1.1.14), encoded by peg.1440.
- ATP + H+ + L-Isoleucine + tRNA(Ile) -> PPi + AMP + L-Isoleucyl-tRNA(Ile) in the cytosol. L-Isoleucine:tRNA(Ile) ligase (AMP-forming) (EC 6.1.1.5), encoded by peg.1071.
- ATP + L-Methionine + H+ + tRNA(Met) -> PPi + AMP + L-Methionyl-tRNA in the cytosol. L-Methionine:tRNAMet ligase (AMP-forming) (EC 6.1.1.10), encoded by (peg.1094orpeg.937)orpeg.461.